SRR9220704.asm1 (Gibbons-Lab/2021_microbiome_course_data): Nucleotides and nucleic acids
Organism: an organism or community that the file does not name
5 reactions and 5 genes.
The model file names no subsystems; reactions are grouped by the subsystem or pathway that their identifiers have in BiGG, VMH, KEGG or MetaCyc, so a group may be only a fragment of its pathway.

- Guanosine 3 phosphate + H2O <-> Guanosine + Phosphate in the cytosol. 3  nucleotidase  guanosine 3  phosphate (EC 3.1.3.6), encoded by k141_19_17.
- ATP + Deoxycytidine -> ADP + DCMP + H+ in the cytosol. Deoxycytidine kinase (EC 2.7.1.145, 2.7.1.213, 2.7.1.74), encoded by k141_168_25.
- ATP + N2-Formyl-N1-(5-phospho-D-ribosyl)glycinamide + L-Glutamine + H2O -> ADP + 2-(Formamido)-N1-(5-phospho-D-ribosyl)acetamidine + L-Glutamate + 2 H+ + Phosphate in the cytosol. Phosphoribosylformylglycinamidine synthase (EC 6.3.5.3), encoded by k141_281_38.
- ATP + 2-(Formamido)-N1-(5-phospho-D-ribosyl)acetamidine -> ADP + 5-amino-1-(5-phospho-D-ribosyl)imidazole + H+ + Phosphate in the cytosol. Phosphoribosylaminoimidazole synthetase (EC 6.3.3.1), encoded by k141_141_42.
- 2 H2O + O2 + Urate -> Allantoin + CO2 + Hydrogen peroxide in the cytosol. Uricase (EC 1.7.3.3), encoded by k141_140_72.